Pyrimidine metabolism in an organism or community that the file does not name
Subsystem of SRR9274879.asm1 (Gibbons-Lab/2021_microbiome_course_data), a genome-scale metabolic model of an organism or community that the file does not name. It holds 7 reactions and 5 genes.
The model file names no subsystems; reactions are grouped by the subsystem or pathway that their identifiers have in BiGG, VMH, KEGG or MetaCyc, so a group may be only a fragment of its pathway.

1. DCMP deaminase (DCMPDA), EC 3.5.4.12
   DCMP + H2O + H+ → DUMP + Ammonium  (cytosol)
   Genes: k141_79_18

2. DCTP deaminase (DCTPD2), EC 3.5.4.13
   CTP + H2O + H+ → Ammonium + UTP  (cytosol)
   Genes: k141_51_7

3. RNTR4_2
   Reduced FMN + UTP → DUTP + FMN C17H19N4O9P + H2O  (cytosol)
   Genes: k141_75_21

4. Dihydropyrimidinase (DHPD), EC 3.5.2.2
   5,6-dihydrouracil + H2O → N-Carbamoyl-beta-alanine + H+  (cytosol)

5. Beta-ureidopropionase (BUPN), EC 3.5.1.6
   N-Carbamoyl-beta-alanine + H2O + 2 H+ → Beta-Alanine + CO2 + Ammonium  (cytosol)
   Genes: k141_83_237

6. Pyruvate kinase(5) (PYK5), EC 2.7.1.40
   H+ + IDP + Phosphoenolpyruvate → ITP + Pyruvate  (cytosol)
   Genes: k141_53_138

7. RNTR3_2
   CTP + Reduced FMN → DCTP + FMN C17H19N4O9P + H2O  (cytosol)
   Genes: k141_75_21

Genes: k141_83_237, k141_79_18, k141_51_7, k141_53_138, k141_75_21